One subsystem of AGORA2 Streptococcus agalactiae BSU247, a genome-scale metabolic model of Streptococcus agalactiae BSU247, version 2.01: 9 reactions and 7 genes.

- 2-trans,6-trans,10-trans-geranylgeranyl diphosphate(3-) + Isopentenyl diphosphate → all-trans-Pentaprenyl diphosphate + Diphosphate in the cytosol. geranylgeranyltranstransferase (EC 2.5.1.81), encoded by SAG0099_RS115575.
- Isopentenyl diphosphate + all-trans-Pentaprenyl diphosphate → all-trans-Hexaprenyl diphosphate + Diphosphate in the cytosol. trans-pentaprenyltranstransferase (EC 2.5.1.90), encoded by SAG0099_RS115575.
- all-trans-Hexaprenyl diphosphate + Isopentenyl diphosphate → all-trans-Heptaprenyl diphosphate + Diphosphate in the cytosol. trans-hexaprenyltranstransferase (EC 2.5.1.30), encoded by SAG0099_RS115575 and unknown gene.
- all-trans-Heptaprenyl diphosphate + Isopentenyl diphosphate → all-trans-Octaprenyl diphosphate + Diphosphate in the cytosol. all-trans-Heptaprenyltransferase (EC 2.5.1.90), no gene assigned.
- Dimethylallyl diphosphate + Leachianone G ⇌ Diphosphate + Sophoraflavanone G in the cytosol. dimethylallyl-diphosphate:leachianone-G 2-dimethylallyltransferase, encoded by SAG0099_RS119860.
- 2-C-methyl-D-erythritol 4-phosphate + CTP + H+ → 4-(cytidine 5-diphospho)-2-C-methyl-D-erythritol + Diphosphate in the cytosol. 2-C-methyl-D-erythritol 4-phosphate cytidylyltransferase (EC 2.7.7.60), encoded by WP_032457585.1 or SAG0099_RS118970.
- 4-(cytidine 5-diphospho)-2-C-methyl-D-erythritol + ATP → 2-phospho-4-(cytidine 5-diphospho)-2-C-methyl-D-erythritol + ADP + H+ in the cytosol. 4-(cytidine 5-diphospho)-2-C-methyl-D-erythritol kinase (EC 2.7.1.148), encoded by SAG0099_RS118225.
- Dimethylallyl diphosphate + Naringenin ⇌ Flavaprenin + Diphosphate in the cytosol. dimethylallyl-diphosphate:naringenin 8-dimethylallyltransferase, encoded by WP_000174550.1.
- H2O + O2 + Prenyl-L-cysteine → L-cysteine + Hydrogen peroxide + Prenal in the cytosol. S-prenyl-L-cysteine:oxygen oxidoreductase, encoded by WP_000438901.1.

Subsystem: Terpenoid backbone biosynthesis